Lactobacillus plantarum strain RI-012 (Tjmoutinho/Lactobacillus): Glycine, serine and threonine metabolism
Organism: Lactiplantibacillus plantarum
21 reactions and 28 genes.
The model file names no subsystems; reactions are grouped by the subsystem or pathway that their identifiers have in BiGG, VMH, KEGG or MetaCyc, so a group may be only a fragment of its pathway.

reaction | equation | compartment | EC | gene rule | PMID
ATP:L-aspartate 4-phosphotransferase | ATP + L-Aspartate ⇌ ADP + 4-Phospho-L-aspartate | cytosol | 2.7.2.4 | (1590_._359_._peg_._180 or 1590_._359_._peg_._2809) or 1590_._359_._peg_._294 | -
L-Aspartate-4-semialdehyde:NADP+ oxidoreductase (phosphorylating) | NADPH + H+ + 4-Phospho-L-aspartate → NADP + Phosphate + L-Aspartate4-semialdehyde | cytosol | 1.2.1.11 | 1590_._359_._peg_._2910 or 1590_._359_._peg_._2910 | -
L-Homoserine:NAD+ oxidoreductase | NAD + L-Homoserine ⇌ NADH + H+ + L-Aspartate4-semialdehyde | cytosol | 1.1.1.3 | (1590_._359_._peg_._2604 or 1590_._359_._peg_._3127) or (1590_._359_._peg_._2604 or 1590_._359_._peg_._3127) | -
L-Homoserine:NADP+ oxidoreductase | NADP + L-Homoserine ⇌ NADPH + H+ + L-Aspartate4-semialdehyde | cytosol | 1.1.1.3 | (1590_._359_._peg_._2604 or 1590_._359_._peg_._3127) or (1590_._359_._peg_._2604 or 1590_._359_._peg_._3127) | -
ATP:(R)-glycerate 3-phosphotransferase | ATP + Glycerate ⇌ ADP + H+ + 3-Phosphoglycerate | cytosol | 2.7.1.31 | 1590_._359_._peg_._2635 | -
3-Phospho-D-glycerate:NAD+ 2-oxidoreductase | NAD + 3-Phosphoglycerate ⇌ NADH + H+ + 3-Phosphonooxypyruvate | cytosol | 1.1.1.95 | 1590_._359_._peg_._1412 or 1590_._359_._peg_._375 | -
3-Phosphoserine:2-oxoglutarate aminotransferase | 2-Oxoglutarate + phosphoserine ⇌ L-Glutamate + 3-Phosphonooxypyruvate | cytosol | 2.6.1.52 | 1590_._359_._peg_._376 | -
D-Glycerate:NADP+ 2-oxidoreductase | NADP + Glycerate ⇌ NADPH + H+ + Hydroxypyruvate | cytosol | 1.1.1.79, 1.1.1.81 | 1590_._359_._peg_._906 or 1590_._359_._peg_._906 | -
D-Glycerate:NAD+ 2-oxidoreductase | NAD + Glycerate ⇌ NADH + H+ + Hydroxypyruvate | cytosol | 1.1.1.26, 1.1.1.29, 1.1.1.81 | 1590_._359_._peg_._906 or 1590_._359_._peg_._906 or 1590_._359_._peg_._906 | -
ATP:L-homoserine O-phosphotransferase | ATP + L-Homoserine ⇌ ADP + H+ + O-Phospho-L-homoserine | cytosol | 2.7.1.39 | 1590_._359_._peg_._2603 | -
O-phospho-L-homoserine phosphate-lyase (adding water;L-threonine-forming) | H2O + O-Phospho-L-homoserine → Phosphate + L-Threonine | cytosol | 4.2.3.1, 4.2.99.2 | 1590_._359_._peg_._1385 | -
L-Arginine:glycine amidinotransferase | Glycine + L-Arginine ⇌ Ornithine + Glycocyamine | cytosol | 2.1.4.1 | 1590_._359_._peg_._2340 | -
rxn12191 | NADP + Choline ⇌ NADPH + H+ + Betaine aldehyde | cytosol | 1.1.1.-, 1.1.1.1 | 1590_._359_._peg_._1328 or 1590_._359_._peg_._1493 or 1590_._359_._peg_._1902 or 1590_._359_._peg_._2008 or 1590_._359_._peg_._2330 | -
choline dehydrogenase | NAD + Choline ⇌ NADH + H+ + Betaine aldehyde | cytosol | 1.1.1.1 | 1590_._359_._peg_._1328 or 1590_._359_._peg_._1493 or 1590_._359_._peg_._1902 or 1590_._359_._peg_._2008 or 1590_._359_._peg_._2330 | -
L-cystathionine cysteine-lyase (deaminating; 2-oxobutanoate-forming) | H2O + Cystathionine → NH3 + L-Cysteine + 2-Oxobutyrate | cytosol | 4.4.1.1 | 1590_._359_._peg_._414 | -
L-serine hydro-lyase (adding hydrogen sulfide, L-cysteine-forming) | L-Serine + H+ + H2S ⇌ H2O + L-Cysteine | cytosol | 4.2.1.22 | 1590_._359_._peg_._415 | -
D-serine ammonia-lyase | D-Serine → NH3 + Pyruvate | cytosol | 4.3.1.18 | 1590_._359_._peg_._1400 | -
L-serine ammonia-lyase | L-Serine → NH3 + Pyruvate | cytosol | 4.2.1.13, 4.3.1.17, 4.3.1.19 | 1590_._359_._peg_._1200 and 1590_._359_._peg_._1201 | -
5,10-Methylenetetrahydrofolate:glycine hydroxymethyltransferase | H2O + Glycine + 5-10-Methylenetetrahydrofolate ⇌ L-Serine + Tetrahydrofolate | cytosol | 2.1.2.1 | 1590_._359_._peg_._1556 | -
L-serine hydro-lyase [adding 1-C-(indol-3-yl)glycerol 3-phosphate; L-tryptophan and glyceraldehyde-3-phosphate-forming] | L-Serine + Indoleglycerol phosphate → H2O + L-Tryptophan + Glyceraldehyde3-phosphate | cytosol | 4.2.1.20 | 1590_._359_._peg_._3204 and 1590_._359_._peg_._3205 | -
S-aminomethyldihydrolipoylprotein:(6S)-tetrahydrofolate aminomethyltransferase (ammonia-forming) | Tetrahydrofolate + S-Aminomethyldihydrolipoylprotein → NH3 + 5-10-Methylenetetrahydrofolate + Dihydrolipolprotein | cytosol | 2.1.2.10 | 1590_._359_._peg_._1351 | -